Organism: Chlamydia trachomatis L2b/UCH-1/proctitis
Category: Metabolite Pathway / Metabolic
Propagated by homology from SMP0000905

Summary
The synthesis of amino sugars and nucleotide sugars starts with the phosphorylation of N-Acetylmuramic acid (MurNac) through its transport from the periplasmic space to the cytoplasm. Once in the cytoplasm, MurNac and water undergo a reversible reaction through a N-acetylmuramic acid 6-phosphate etherase, producing a D-lactic acid and N-Acetyl-D-Glucosamine 6-phosphate. This latter compound can also be introduced into the cytoplasm through a phosphorylating PTS permase in the inner membrane that allows for the transport of N-Acetyl-D-glucosamine from the periplasmic space. N-Acetyl-D-Glucosamine 6-phosphate can also be obtained from chitin dependent reactions. Chitin is hydrated through a bifunctional chitinase to produce chitobiose. This in turn gets hydrated by a beta-hexosaminidase to produce N-acetyl-D-glucosamine. The latter undergoes an atp dependent phosphorylation leading to the production of N-Acetyl-D-Glucosamine 6-phosphate. N-Acetyl-D-Glucosamine 6-phosphate is then be deacetylated in order to produce Glucosamine 6-phosphate through a N-acetylglucosamine-6-phosphate deacetylase. This compound can either be isomerized or deaminated into Beta-D-fructofuranose 6-phosphate through a glucosamine-fructose-6-phosphate aminotransferase and a glucosamine-6-phosphate deaminase respectively. Glucosamine 6-phosphate undergoes a reversible reaction to glucosamine 1 phosphate through a phosphoglucosamine mutase. This compound is then acetylated through a bifunctional protein glmU to produce a N-Acetyl glucosamine 1-phosphate. N-Acetyl glucosamine 1-phosphate enters the nucleotide sugar synthesis by reacting with UTP and hydrogen ion through a bifunctional protein glmU releasing pyrophosphate and a Uridine diphosphate-N-acetylglucosamine.This compound can either be isomerized into a UDP-N-acetyl-D-mannosamine or undergo a reaction with phosphoenolpyruvic acid through UDP-N-acetylglucosamine 1-carboxyvinyltransferase releasing a phosphate and a UDP-N-Acetyl-alpha-D-glucosamine-enolpyruvate. UDP-N-acetyl-D-mannosamine undergoes a NAD dependent dehydrogenation through a UDP-N-acetyl-D-mannosamine dehydrogenase, releasing NADH, a hydrogen ion and a UDP-N-Acetyl-alpha-D-mannosaminuronate, This compound is then used in the production of enterobacterial common antigens. UDP-N-Acetyl-alpha-D-glucosamine-enolpyruvate is reduced through a NADPH dependent UDP-N-acetylenolpyruvoylglucosamine reductase, releasing a NADP and a UDP-N-acetyl-alpha-D-muramate. The latter is also involved in the D-glutamine and D-glutamate metabolism.

Pathway: Amino Sugar and Nucleotide Sugar Metabolism I (SMP0436055, PW451308)